Exchange and demand reactions in Lacticaseibacillus rhamnosus GG
Subsystem of KBase model GCF_000026505.1, a genome-scale metabolic model of Lacticaseibacillus rhamnosus GG. It holds 106 reactions.

Boundary reactions, extracellular space, leaves the system: Gly-Gln; ARSENOBETAINE; L-Serine; Amylotriose; GLCN; BET; Gly-Cys; D-Alanine; Choline sulfate; Cytosine; D-Mannitol; L-methionine R-oxide; Sulfoacetate; hexanesulfonate; Gly-Met; Taurine; Spermidine; Maltohexaose; L-Cysteate; gly-asp-L; N-Acetyl-D-glucosamine; CELB; Butyro-betaine; Gly-Phe; Glycerol-3-phosphate; Isethionate; Thiamin; D-Methionine; Sorbitol; Hg2+; Sucrose; Maltose; MOPS; Ala-His; Uracil; Ursin; Cys-Gly; L-Glutamine; L-Valine; Ala-Gln; Cd2+; LACT; L-alanylglycine; Ala-Leu; BIOT; L-Methionine S-oxide; GLUM; L-Histidine; L-Arabinose; Pb; L-Methionine; Allantoin; CO2; Gly-Tyr; Carnitine; ala-L-asp-L; Gly-Leu; methanesulfonate; ala-L-glu-L; L-Lysine; Nitrate; gly-glu-L; met-L-ala-L; Xylose; L-Leucine; gly-pro-L; Glycerol; L-Inositol; Putrescine; TRHL; L-Proline; ethanesulfonate; Glycine; Melibiose; Salicin; L-Isoleucine; Dulcose; D-Mannose; XAN; D-Serine; butanesulfonate; Choline; ala-L-Thr-L; crotonobetaine; gly-asn-L; D-Fructose.
Boundary reactions, extracellular space, both ways: Fe2+; Ca2+; O2; H+; Sulfate; Cl-; Mn2+; fe3; K+; Co2+; Phosphate; Cu2+; Zn2+; Mg; D-Glucose; NH3; Na+; H2O.
Boundary reactions, cytosol, leaves the system: Biomass; glycogen(n-1).